Rectum.out.p_ctg.gfa.seq.fa.len.circular.fa.160 (ParkinsonLab/ChickenGIT_modeling): PWY-8279
Organism: an organism or community that the file does not name
75 reactions and 5 genes.

reaction | equation | compartment | EC | gene rule | PMID
rxn00873_c0: Butanoate:CoA ligase (AMP-forming) | ATP + CoA + Butyrate → H+ + AMP + PPi + Butyryl-CoA | cytosol | 6.2.1.3 | - | -
rxn00947_c0: Palmitate:CoA ligase (AMP-forming) | ATP + CoA + Palmitate → H+ + AMP + PPi + Palmitoyl-CoA | cytosol | 6.2.1.3 | - | -
rxn05247_c0: FACOAL140(ISO) | ATP + CoA + fa1 → AMP + PPi + fa1coa | cytosol | 6.2.1.3 | - | -
rxn05248_c0: FACOAL150(anteiso) | ATP + CoA + fa4 → AMP + PPi + fa4coa | cytosol | 6.2.1.3 | - | -
rxn05249_c0: FACOAL150(ISO) | ATP + CoA + fa3 → AMP + PPi + fa3coa | cytosol | 6.2.1.3 | - | -
rxn05250_c0: FACOAL160(ISO) | ATP + CoA + fa6 → AMP + PPi + fa6coa | cytosol | 6.2.1.3 | - | -
rxn05251_c0: FACOAL170(anteiso) | ATP + CoA + fa12 → AMP + PPi + fa12coa | cytosol | 6.2.1.3 | - | -
rxn05252_c0: FACOAL170(ISO) | ATP + CoA + fa11 → AMP + PPi + fa11coa | cytosol | 6.2.1.3 | - | -
rxn05329_c0: (3R)-3-Hydroxybutanoyl-[acyl-carrier-protein] hydro-lyase | (R)-3-Hydroxybutanoyl-[acyl-carrier protein] → H2O + But-2-enoyl-[acyl-carrier protein] | cytosol | 4.2.1.59, 4.2.1.58, 4.2.1.60, 4.2.1.61 | - | -
rxn07981_c0: 3-hydroxyacyl-[acyl-carrier-protein] dehydratase (n-C4:0) | (R)-3-Hydroxyacyl-[acyl-carrier protein] ⇌ H2O + But-2-enoyl-[acyl-carrier protein] | cytosol | 4.2.1.59, 4.2.1.58, 4.2.1.60, 4.2.1.61 | - | -
rxn05330_c0: (3R)-3-Hydroxybutanoyl-[acyl-carrier-protein] hydro-lyase | D-3-Hydroxyhexanoyl-[acp] ⇌ H2O + (2E)-Hexenoyl-[acp] | cytosol | 2.3.1.85, 2.3.1.86 | Rectum_out_p_ctg_gfa_seq_fa_len_circular_249473_250849 or Rectum_out_p_ctg_gfa_seq_fa_len_circular_911723_911067 | -
rxn05357_c0: Hexanoyl-[acyl-carrier protein]:oxoacyl- and enoyl-reducing and thioester-hydrolysing) | H+ + NADPH + (2E)-Hexenoyl-[acp] → NADP + Hexanoyl-ACP | cytosol | 2.3.1.86, 2.3.1.85 | Rectum_out_p_ctg_gfa_seq_fa_len_circular_905913_905146 or Rectum_out_p_ctg_gfa_seq_fa_len_circular_911723_911067 | -
rxn05350_c0: hexanoyl-[acyl-carrier protein]:malonyl-[acyl-carrier-protein] C-acyltransferase (decarboxylating) | H+ + Hexanoyl-ACP + Malonyl-acyl-carrierprotein- → CO2 + 3-oxooctanoyl-acp + ACP | cytosol | 2.3.1.179, 2.3.1.41 | Rectum_out_p_ctg_gfa_seq_fa_len_circular_249473_250849 or Rectum_out_p_ctg_gfa_seq_fa_len_circular_911040_909823 or Rectum_out_p_ctg_gfa_seq_fa_len_circular_911723_911067 | -
rxn05332_c0: (3R)-3-Hydroxypalmitoyl-[acyl-carrier-protein] hydro-lyase | R-3-hydroxypalmitoyl-acyl-carrierprotein- ⇌ H2O + (2E)-Hexadecenoyl-[acp] | cytosol | 2.3.1.85, 2.3.1.86 | Rectum_out_p_ctg_gfa_seq_fa_len_circular_249473_250849 or Rectum_out_p_ctg_gfa_seq_fa_len_circular_911723_911067 | -
rxn08393_c0: trans hexadecenoyl-[acp] reductase (NADPH, B-specific) | H+ + NADPH + (2E)-Hexadecenoyl-[acp] ⇌ NADP + Palmitoyl-ACP | cytosol | 1.3.1.10, 1.3.1.104, 1.3.1.39 | Rectum_out_p_ctg_gfa_seq_fa_len_circular_905913_905146 | -
rxn08001_c0: 3-oxoacyl-[acyl-carrier-protein] synthase (n-C18:0) | H+ + Malonyl-acyl-carrierprotein- + Palmitoyl-ACP → CO2 + ACP + 3-Oxooctadecanoyl-[acyl-carrier protein] | cytosol | 2.3.1.179, 2.3.1.41 | Rectum_out_p_ctg_gfa_seq_fa_len_circular_911040_909823 | -
rxn05333_c0: (3R)-3-Hydroxybutanoyl-[acyl-carrier-protein] hydro-lyase | (R)-3-Hydroxydecanoyl-[acyl-carrier protein] ⇌ H2O + (2E)-Decenoyl-[acp] | cytosol | 2.3.1.85, 2.3.1.86 | Rectum_out_p_ctg_gfa_seq_fa_len_circular_249473_250849 or Rectum_out_p_ctg_gfa_seq_fa_len_circular_911723_911067 | -
rxn05334_c0: (3R)-3-Hydroxybutanoyl-[acyl-carrier-protein] hydro-lyase | (R)-3-Hydroxyoctanoyl-[acyl-carrier protein] → H2O + (2E)-Octenoyl-[acp] | cytosol | 2.3.1.85, 2.3.1.86 | Rectum_out_p_ctg_gfa_seq_fa_len_circular_249473_250849 or Rectum_out_p_ctg_gfa_seq_fa_len_circular_911723_911067 | -
rxn05352_c0: Octanoyl-[acyl-carrier protein]:malonyl-CoA C-acyltransferase(decarboxylating, oxoacyl- and enoyl-reducing and thioester-hydrolysing) | H+ + NADPH + (2E)-Octenoyl-[acp] → NADP + Octanoyl-ACP | cytosol | 2.3.1.86, 2.3.1.85 | Rectum_out_p_ctg_gfa_seq_fa_len_circular_905913_905146 or Rectum_out_p_ctg_gfa_seq_fa_len_circular_911723_911067 | -
rxn05343_c0: Octanoyl-[acyl-carrier protein]:malonyl-[acyl-carrier-protein] C-acyltransferase (decarboxylating) | H+ + Octanoyl-ACP + Malonyl-acyl-carrierprotein- → CO2 + 3-oxodecanoyl-acp + ACP | cytosol | 2.3.1.179, 2.3.1.41 | Rectum_out_p_ctg_gfa_seq_fa_len_circular_249473_250849 or Rectum_out_p_ctg_gfa_seq_fa_len_circular_911040_909823 or Rectum_out_p_ctg_gfa_seq_fa_len_circular_911723_911067 | -
rxn08438_c0: fatty-acyl-ACP hydrolase | H2O + Octanoyl-ACP → H+ + ACP + octanoate | cytosol | 3.1.2.14 | - | -
rxn09444_c0: octanoyl-CoA ligase | ATP + CoA + octanoate → H+ + AMP + PPi + Octanoyl-CoA | cytosol | 6.2.1.3 | - | -
rxn05335_c0: (3R)-3-Hydroxypalmitoyl-[acyl-carrier-protein] hydro-lyase | HMA ⇌ H2O + (2E)-Tetradecenoyl-[acp] | cytosol | 2.3.1.85, 2.3.1.86 | Rectum_out_p_ctg_gfa_seq_fa_len_circular_249473_250849 or Rectum_out_p_ctg_gfa_seq_fa_len_circular_911723_911067 | -
rxn05344_c0: Tetradecanoyl-[acyl-carrier protein]:malonyl-[acyl-carrier-protein] C-acyltransferase (decarboxylating) | H+ + Myristoyl-ACP + Malonyl-acyl-carrierprotein- → CO2 + 3-oxohexadecanoyl-acp + ACP | cytosol | 2.3.1.179, 2.3.1.41 | Rectum_out_p_ctg_gfa_seq_fa_len_circular_249473_250849 or Rectum_out_p_ctg_gfa_seq_fa_len_circular_911040_909823 or Rectum_out_p_ctg_gfa_seq_fa_len_circular_911723_911067 | -
rxn05346_c0: butyryl-[acyl-carrier protein]:malonyl-[acyl-carrier-protein] C-acyltransferase (decarboxylating) | H+ + Butyryl-ACP + Malonyl-acyl-carrierprotein- → CO2 + 3-Oxohexanoyl-[acp] + ACP | cytosol | 2.3.1.179, 2.3.1.41 | Rectum_out_p_ctg_gfa_seq_fa_len_circular_249473_250849 or Rectum_out_p_ctg_gfa_seq_fa_len_circular_911040_909823 or Rectum_out_p_ctg_gfa_seq_fa_len_circular_911723_911067 | -
rxn05348_c0: Decanoyl-[acyl-carrier protein]:malonyl-[acyl-carrier-protein] C-acyltransferase (decarboxylating) | H+ + Decanoyl-ACP + Malonyl-acyl-carrierprotein- → CO2 + 3-oxododecanoyl-acp + ACP | cytosol | 2.3.1.179, 2.3.1.41 | Rectum_out_p_ctg_gfa_seq_fa_len_circular_249473_250849 or Rectum_out_p_ctg_gfa_seq_fa_len_circular_911040_909823 or Rectum_out_p_ctg_gfa_seq_fa_len_circular_911723_911067 | -
rxn05355_c0: Dodecanoyl-[acyl-carrier protein]: malonyl-CoA C-acyltransferase(decarboxylating, oxoacyl- and enoyl-reducing and thioester-hydrolysing) | H+ + NADPH + (2E)-Dodecenoyl-[acp] → NADP + Dodecanoyl-ACP | cytosol | 2.3.1.86, 2.3.1.85 | Rectum_out_p_ctg_gfa_seq_fa_len_circular_905913_905146 or Rectum_out_p_ctg_gfa_seq_fa_len_circular_911723_911067 | -
rxn05345_c0: dodecanoyl-[acyl-carrier-protein]:malonyl-[acyl-carrier-protein] C-acyltransferase (decarboxylating) | H+ + Dodecanoyl-ACP + Malonyl-acyl-carrierprotein- → CO2 + 3-oxotetradecanoyl-acp + ACP | cytosol | 2.3.1.179, 2.3.1.41 | Rectum_out_p_ctg_gfa_seq_fa_len_circular_249473_250849 or Rectum_out_p_ctg_gfa_seq_fa_len_circular_911040_909823 or Rectum_out_p_ctg_gfa_seq_fa_len_circular_911723_911067 | -
rxn06556_c0: Dodecanoyl-[acyl-carrier-protein] hydrolase | H2O + Dodecanoyl-ACP → H+ + ACP + ddca | cytosol | 3.1.2.21 | Rectum_out_p_ctg_gfa_seq_fa_len_circular_150134_152248 | -
rxn09452_c0: acyl-coenzyme A ligase | ATP + CoA + ddca → H+ + AMP + PPi + Lauroyl-CoA | cytosol | 6.2.1.3 | - | -
rxn05995_c0: Acyl-[acyl-carrier protein]:NADP+ oxidoreductase (A-specific) | H+ + NADPH + trans-2,3-Dehydroacyl-[acyl-carrier protein] → NADP + Acyl-[acyl-carrier protein] | cytosol | 1.3.1.10, 1.3.1.104, 1.3.1.39 | Rectum_out_p_ctg_gfa_seq_fa_len_circular_905913_905146 | -
rxn06698_c0: (3R)-3-Hydroxypalmitoyl-[acyl-carrier protein] hydro-lyase | R-3-hydroxypalmitoyl-acyl-carrierprotein- ⇌ H2O + 2-Hexadecenoyl-[acyl-carrier protein] | cytosol | 4.2.1.59, 4.2.1.58, 4.2.1.60, 4.2.1.61 | - | -
rxn07976_c0: 3-hydroxyacyl-[acyl-carrier-protein] dehydratase (n-C12:1) | (R)-3-hydroxy-cis-dodec-5-enoyl-[acyl-carrier protein] → H2O + trans-3-cis-5-dodecenoyl-[acyl-carrier protein] | cytosol | 4.2.1.59, 4.2.1.58, 4.2.1.60, 4.2.1.61 | - | -
rxn07977_c0: 3-hydroxyacyl-[acyl-carrier-protein] dehydratase (n-C14:1) | (R)-3-hydroxy-cis-myristol-7-eoyl-[acyl-carrier protein] → H2O + trans-3-cis-7-myristoleoyl-[acyl-carrier protein] | cytosol | 4.2.1.59, 4.2.1.58, 4.2.1.60, 4.2.1.61 | - | -
rxn07978_c0: 3-hydroxyacyl-[acyl-carrier-protein] dehydratase (n-C16:1) | (R)-3-hydroxy-cis-palm-9-eoyl-[acyl-carrier protein] → H2O + trans-3-cis-9-palmitoleoyl-[acyl-carrier protein] | cytosol | 4.2.1.59, 4.2.1.58, 4.2.1.60, 4.2.1.61 | - | -
rxn07979_c0: 3-hydroxyacyl-[acyl-carrier-protein] dehydratase (n-C18:0) | R-3-Hydroxyoctadecanoyl-acyl-carrierprotein- → H2O + trans-octadec-2-enoyl-[acyl-carrier protein] | cytosol | 4.2.1.59, 4.2.1.58, 4.2.1.60, 4.2.1.61 | - | -
rxn07980_c0: 3-hydroxyacyl-[acyl-carrier-protein] dehydratase (n-C18:1) | (R)-3-hydroxy-cis-vacc-11-enoyl-[acyl-carrier protein] → H2O + trans-3-cis-11-vacceoyl-[acyl-carrier protein] | cytosol | 4.2.1.59, 4.2.1.58, 4.2.1.60, 4.2.1.61 | - | -
rxn07997_c0: 3-oxoacyl-[acyl-carrier-protein] synthase (n-C12:1) | H+ + Malonyl-acyl-carrierprotein- + cis-dec-3-enoyl-[acyl-carrier protein] → CO2 + ACP + 3-oxo-cis-dodec-5-enoyl-[acyl-carrier protein] | cytosol | 2.3.1.179, 2.3.1.41 | Rectum_out_p_ctg_gfa_seq_fa_len_circular_911040_909823 | -
rxn07998_c0: 3-oxoacyl-[acyl-carrier-protein] synthase (n-C14:1) | H+ + Malonyl-acyl-carrierprotein- + cis-dodec-5-enoyl-[acyl-carrier protein] → CO2 + ACP + 3-oxo-cis-myristol-7-eoyl-[acyl-carrier protein] | cytosol | 2.3.1.179, 2.3.1.41 | Rectum_out_p_ctg_gfa_seq_fa_len_circular_911040_909823 | -
rxn08000_c0: 3-oxoacyl-[acyl-carrier-protein] synthase (n-C16:1) | H+ + Malonyl-acyl-carrierprotein- + Tetradecenoyl-ACP → CO2 + ACP + 3-oxo-cis-palm-9-eoyl-[acyl-carrier protein] | cytosol | 2.3.1.179, 2.3.1.41 | Rectum_out_p_ctg_gfa_seq_fa_len_circular_911040_909823 | -
rxn08002_c0: 3-oxoacyl-[acyl-carrier-protein] synthase (n-C18:1) | H+ + Malonyl-acyl-carrierprotein- + Hexadecenoyl-ACP → CO2 + ACP + 3-oxo-cis-vacc-11-enoyl-[acyl-carrier protein] | cytosol | 2.3.1.179, 2.3.1.41 | Rectum_out_p_ctg_gfa_seq_fa_len_circular_911040_909823 | -
rxn08433_c0: fatty-acyl-ACP hydrolase | H2O + Decanoyl-ACP → H+ + ACP + Decanoate | cytosol | 3.1.2.14 | - | -
rxn09453_c0: fatty-acid--CoA ligase (decanoate), peroxisomal | ATP + CoA + Decanoate → H+ + AMP + PPi + Decanoyl-CoA | cytosol | 6.2.1.3 | - | -
rxn08434_c0: fatty-acyl-ACP hydrolase | H2O + Myristoyl-ACP → H+ + ACP + Myristic acid | cytosol | 3.1.2.14 | - | -
rxn05736_c0: acyl-coenzyme A ligase | ATP + CoA + Myristic acid → H+ + AMP + PPi + Myristoyl-CoA | cytosol | 6.2.1.3 | - | -
rxn08448_c0: fatty-acid-CoA ligase (decanoate transport via vectoral Co-A coupling) | ATP [cytosol] + CoA [cytosol] + H+ [extracellular space] + Decanoate [extracellular space] → 2 H+ [cytosol] + AMP [cytosol] + PPi [cytosol] + Decanoyl-CoA [cytosol] | several | 6.2.1.3 | - | -
rxn08449_c0: fatty-acid-CoA ligase (dodecanoate transport via vectoral Co-A coupling) | ATP [cytosol] + CoA [cytosol] + H+ [extracellular space] + ddca [extracellular space] → 2 H+ [cytosol] + AMP [cytosol] + PPi [cytosol] + Lauroyl-CoA [cytosol] | several | 6.2.1.3 | - | -
rxn08450_c0: fatty-acid-CoA ligase (tetradecanoate transport via vectoral Co-A coupling) | ATP [cytosol] + CoA [cytosol] + H+ [extracellular space] + Myristic acid [extracellular space] → 2 H+ [cytosol] + AMP [cytosol] + PPi [cytosol] + Myristoyl-CoA [cytosol] | several | 6.2.1.3 | - | -
rxn08451_c0: fatty-acid-CoA ligase (tetradecenoate transport via vectoral Co-A coupling) | ATP [cytosol] + CoA [cytosol] + H+ [extracellular space] + tetradecenoate [extracellular space] → H+ [cytosol] + AMP [cytosol] + PPi [cytosol] + Tetradecenoyl-CoA [cytosol] | several | 6.2.1.3 | - | -
rxn08452_c0: fatty-acid-CoA ligase (hexadecanoate transport via vectoral Co-A coupling) | ATP [cytosol] + CoA [cytosol] + H+ [extracellular space] + Palmitate [extracellular space] → 2 H+ [cytosol] + AMP [cytosol] + PPi [cytosol] + Palmitoyl-CoA [cytosol] | several | 6.2.1.3 | - | -
rxn08453_c0: fatty-acid-CoA ligase (hexadecenoate transport via vectoral Co-A coupling) | ATP [cytosol] + CoA [cytosol] + H+ [extracellular space] + hexadecenoate [extracellular space] → H+ [cytosol] + AMP [cytosol] + PPi [cytosol] + Hexadecenoyl-CoA [cytosol] | several | 6.2.1.3 | - | -
rxn08454_c0: fatty-acid-CoA ligase (octadecanoate transport via vectoral Co-A coupling) | ATP [cytosol] + CoA [cytosol] + H+ [extracellular space] + ocdca [extracellular space] → 2 H+ [cytosol] + AMP [cytosol] + PPi [cytosol] + strcoa [cytosol] | several | 6.2.1.3 | - | -
rxn08455_c0: fatty-acid-CoA ligase (octadecenoate transport via vectoral Co-A coupling) | ATP [cytosol] + CoA [cytosol] + H+ [extracellular space] + octadecenoate [extracellular space] → H+ [cytosol] + AMP [cytosol] + PPi [cytosol] + Octadecenoyl-CoA [cytosol] | several | 6.2.1.3 | - | -
rxn08456_c0: fatty-acid-CoA ligase (hexanoate transport via vectoral Co-A coupling) | ATP [cytosol] + CoA [cytosol] + H+ [extracellular space] + Hexanoate [extracellular space] → 2 H+ [cytosol] + AMP [cytosol] + PPi [cytosol] + Hexanoyl-CoA [cytosol] | several | 6.2.1.3 | - | -
rxn08457_c0: fatty-acid-CoA ligase (octanoate transport via vectoral Co-A coupling) | ATP [cytosol] + CoA [cytosol] + H+ [extracellular space] + octanoate [extracellular space] → 2 H+ [cytosol] + AMP [cytosol] + PPi [cytosol] + Octanoyl-CoA [cytosol] | several | 6.2.1.3 | - | -
rxn09447_c0: fatty-acid--CoA ligase (octadecynoate) | ATP + CoA + octadecynoate → AMP + PPi + Octadecynoyl-CoA | cytosol | 6.2.1.3 | - | -
rxn09456_c0: fatty-acyl-ACP hydrolase | H2O + Octadecanoyl-ACP → H+ + ACP + ocdca | cytosol | 3.1.2.14 | - | -
rxn09449_c0: acyl-coenzyme A ligase | ATP + CoA + ocdca → H+ + AMP + PPi + strcoa | cytosol | 6.2.1.3 | - | -
rxn10019_c0: fatty-acid--CoA ligase (Iso-C16:1) | ATP + CoA + Fatty acid (Iso-C16:1) ⇌ H+ + AMP + PPi + Iso-C16:1 CoA | cytosol | 6.2.1.3 | - | -
rxn10020_c0: fatty-acid--CoA ligase (anteiso-C17:1) | ATP + CoA + Fatty acid (Anteiso-C17:1) ⇌ H+ + AMP + PPi + Anteiso-C17:1 CoA | cytosol | 6.2.1.3 | - | -
rxn10021_c0: fatty-acid--CoA ligase (Iso-C17:1) | ATP + CoA + Fatty acid (Iso-C17:1) ⇌ H+ + AMP + PPi + Iso-C17:1 CoA | cytosol | 6.2.1.3 | - | -
rxn10404_c0: fatty-acid--CoA ligase (Iso-C14:0) | ATP + CoA + fa1 → AMP + PPi + Iso-C14:0 CoA | cytosol | 6.2.1.3 | - | -
rxn10405_c0: fatty-acid--CoA ligase (anteiso-C15:0) | ATP + CoA + fa4 → AMP + PPi + Anteiso-C15:0 CoA | cytosol | 6.2.1.3 | - | -
rxn10406_c0: fatty-acid--CoA ligase (Iso-C15:0) | ATP + CoA + fa3 → AMP + PPi + Iso-C15:0 CoA | cytosol | 6.2.1.3 | - | -
rxn10407_c0: fatty-acid--CoA ligase (Iso-C16:0) | ATP + CoA + fa6 → AMP + PPi + Iso-C16:0 CoA | cytosol | 6.2.1.3 | - | -
rxn10409_c0: fatty-acid--CoA ligase (Iso-C17:0) | ATP + CoA + fa11 → AMP + PPi + Iso-C17:0 CoA | cytosol | 6.2.1.3 | - | -
rxn12282_c0: acyl coa transferase (c18:1(c9)) | ATP + CoA + Oleate → H+ + AMP + PPi + cis-octadec-9-enoyl-coa | cytosol | 6.2.1.3 | - | -
rxn13667_c0: b-ketoacyl synthetase (Iso-C14:0) | 12 H+ + 8 NADPH + 4 Malonyl-acyl-carrierprotein- + Iso-C6:0 ACP → 4 H2O + 4 CO2 + 8 NADP + 4 ACP + Iso-C14:0 ACP | cytosol | 2.3.1.179, 2.3.1.41 | Rectum_out_p_ctg_gfa_seq_fa_len_circular_911040_909823 | -
rxn13668_c0: b-ketoacyl synthetase (Iso-C15:0) | 12 H+ + 8 NADPH + 4 Malonyl-acyl-carrierprotein- + Iso-C7:0 ACP → 4 H2O + 4 CO2 + 8 NADP + 4 ACP + iso-C15:0 ACP | cytosol | 2.3.1.179, 2.3.1.41 | Rectum_out_p_ctg_gfa_seq_fa_len_circular_911040_909823 | -
rxn13669_c0: b-ketoacyl synthetase (C15:0) | 15 H+ + 10 NADPH + 5 Malonyl-acyl-carrierprotein- + Fatty Acid (n-C5:0 ACP) → 5 H2O + 5 CO2 + 10 NADP + 5 ACP + pentadecanoyl-ACP (n-C15:0ACP) | cytosol | 2.3.1.179, 2.3.1.41 | Rectum_out_p_ctg_gfa_seq_fa_len_circular_911040_909823 | -
rxn13671_c0: b-ketoacyl synthetase (Iso-C16:0) | 15 H+ + 10 NADPH + 5 Malonyl-acyl-carrierprotein- + Iso-C6:0 ACP → 5 H2O + 5 CO2 + 10 NADP + 5 ACP + Iso-C16:0 ACP | cytosol | 2.3.1.179, 2.3.1.41 | Rectum_out_p_ctg_gfa_seq_fa_len_circular_911040_909823 | -
rxn13673_c0: b-ketoacyl synthetase (C17:0) | 18 H+ + 12 NADPH + 6 Malonyl-acyl-carrierprotein- + Fatty Acid (n-C5:0 ACP) → 6 H2O + 6 CO2 + 12 NADP + 6 ACP + heptadecanoyl-ACP (n-C17:0ACP) | cytosol | 2.3.1.179, 2.3.1.41 | Rectum_out_p_ctg_gfa_seq_fa_len_circular_911040_909823 | -
rxn27984_c0: MALONYL-ACPDECARBOX-RXN | H+ + Malonyl-acyl-carrierprotein- → CO2 + Acetyl-ACP | cytosol | 2.3.1.179, 2.3.1.41 | Rectum_out_p_ctg_gfa_seq_fa_len_circular_911040_909823 | -
rxn05347_c0: Acyl-[acyl-carrier-protein]:malonyl-[acyl-carrier-protein] C-acyltransferase (decarboxylating) | H+ + Malonyl-acyl-carrierprotein- + Acetyl-ACP → CO2 + Acetoacetyl-ACP + ACP | cytosol | 2.3.1.179, 2.3.1.41 | Rectum_out_p_ctg_gfa_seq_fa_len_circular_249473_250849 or Rectum_out_p_ctg_gfa_seq_fa_len_circular_911040_909823 or Rectum_out_p_ctg_gfa_seq_fa_len_circular_911723_911067 | -
rxn34724_c0: RXN-9548 | H2O + Stearoyl-[acyl-carrier protein] → H+ + ACP + ocdca | cytosol | 3.1.2.14 | - | -